De Novo Triacylglycerol Biosynthesis TG(14:0/22:5(4Z,7Z,10Z,13Z,16Z)/18:2(9Z,12Z)) (PW169269)

Organism: Rattus norvegicus
Category: Metabolic
Propagated by homology from PW017624

Summary
A triglyceride (TG, triacylglycerol, TAG, or triacylglyceride) is an ester derived from glycerol and three fatty acids. Triglycerides are the main constituents of body fat in humans and other animals, as well as vegetable fat. They are also present in the blood to enable the bidirectional transference of adipose fat and blood glucose from the liver, and are a major component of human skin oils. (Wikipedia) De novo biosynthesis of triglycerides is also known as the phosphatidic acid pathway, and it is mainly associated with the liver and adipose tissue. All membrane-localized enzymes are coloured dark green in the image. First, dihydroxyacetone phosphate (or glycerone phosphate) from glycolysis is used by the cytosolic enzyme glycerol-3-phosphate dehydrogenase [NAD(+)] to synthesize sn-glycerol 3-phosphate. Second, the mitochondrial outer membrane enzyme glycerol-3-phosphate acyltransferase esterifies an acyl-group to the sn-1 position of sn-glycerol 3-phosphate to form 1-acyl-sn-glycerol 3-phosphate (lysophosphatidic acid or LPA). The next three steps are localized to the endoplasmic reticulum membrane. The enzyme 1-acyl-sn-glycerol-3-phosphate acyltransferase converts LPA into phosphatidic acid (1,2-diacyl-sn-glycerol 3-phosphate) by esterifying an acyl-group to the sn-2 position of the glycerol backbone. Next, magnesium-dependent phosphatidate phosphatase catalyzes the conversion of phosphatidic acid into diacylglycerol. Last, the enzyme diacylglycerol O-acyltransferase synthesizes triacylglycerol from diacylglycerol and a fatty acyl-CoA.

Reactions among these elements
1. Dihydroxyacetone phosphate + NADH => Glycerol 3-phosphate + NAD; enzyme: Glycerol-3-phosphate dehydrogenase [NAD(+)], cytoplasmic
2. Tetradecanoyl-CoA  + Glycerol 3-phosphate => Coenzyme A + LysoPA(14:0/0:0); enzyme: Glycerol-3-phosphate acyltransferase (Gpat2), glycerol-3-phosphate acyltransferase
3. LysoPA(14:0/0:0) + Osbondoyl-CoA => Coenzyme A + PA(14:0/22:5(4Z,7Z,10Z,13Z,16Z)); enzyme: 1-Acyl-sn-glycerol-3-phosphate acyltransferase
4. PA(14:0/22:5(4Z,7Z,10Z,13Z,16Z)) + Water => DG(14:0/22:5(4Z,7Z,10Z,13Z,16Z)/0:0) + Phosphate; enzyme: Phosphatidate phosphatase
5. DG(14:0/22:5(4Z,7Z,10Z,13Z,16Z)/0:0) + Linoleoyl-CoA => TG(14:0/22:5(4Z,7Z,10Z,13Z,16Z)/18:2(9Z,12Z)) + Coenzyme A; enzyme: Diacylglycerol O-acyltransferase

Proteins
Glycerol-3-phosphate dehydrogenase [NAD(+)], cytoplasmic (Gpd1, Q5I0F4)

Metabolites
Coenzyme A; DG(14:0/22:5(4Z,7Z,10Z,13Z,16Z)/0:0); Dihydroxyacetone phosphate; Glycerol 3-phosphate; Hydrogen Ion; Linoleoyl-CoA; LysoPA(14:0/0:0); NAD; NADH; Osbondoyl-CoA; PA(14:0/22:5(4Z,7Z,10Z,13Z,16Z)); Phosphate; Tetradecanoyl-CoA ; TG(14:0/22:5(4Z,7Z,10Z,13Z,16Z)/18:2(9Z,12Z)); Water